Cyanoamino acid metabolism - Acinetobacter baumannii MDR-ZJ06
KEGG pathway abz00460
Organism: Acinetobacter baumannii MDR-ZJ06 (Prokaryotes > Bacteria > other Gammaproteobacteria > Acinetobacter)
Derived from the reference map by orthology, which does not show that the pathway is active here.
Class: Metabolism > Metabolism of other amino acids

[Reactions]
- L-Asparagine => L-Aspartate. L-Asparagine + H2O <=> L-Aspartate + Ammonia (R00485, EC 3.5.1.1). Catalysed by L-asparaginase: ABZJ_00465.
- 3-Cyano-L-alanine => gamma-Glutamyl-beta-cyanoalanine. 3-Cyano-L-alanine + L-Glutamate <=> gamma-Glutamyl-beta-cyanoalanine + H2O (R03970, EC 2.3.2.2). Catalysed by gamma-glutamyltranspeptidase / glutathione hydrolase: ggt (ABZJ_00902).
- 3-Aminopropiononitrile => gamma-Glutamyl-beta-aminopropiononitrile. 3-Aminopropiononitrile + L-Glutamate <=> gamma-Glutamyl-beta-aminopropiononitrile + H2O (R03971, EC 2.3.2.2). Catalysed by gamma-glutamyltranspeptidase / glutathione hydrolase: ggt.
- Glycine <=> L-Serine. 5,10-Methylenetetrahydrofolate + Glycine + H2O <=> Tetrahydrofolate + L-Serine (R00945, EC 2.1.2.1). Catalysed by glycine hydroxymethyltransferase: ABZJ_02699.
